# Cardiolipin Biosynthesis CL(10:0/i-12:0/i-13:0/i-21:0) (SMP0180478, PW182170)

Organism: Homo sapiens
Category: Metabolite Pathway / Metabolic

## Description
Cardiolipin (CL) is an important component of the inner mitochondrial membrane where it constitutes about 20% of the total lipid composition. It is essential for the optimal function of numerous enzymes that are involved in mitochondrial energy metabolism (Wikipedia). Cardiolipin biosynthesis occurs mainly in the mitochondria, but there also exists an alternative synthesis route for CDP-diacylglycerol that takes place in the endoplasmic reticulum. This second route may supplement this pathway. All membrane-localized enzymes are coloured dark green in the image. First, dihydroxyacetone phosphate (or glycerone phosphate) from glycolysis is used by the cytosolic enzyme glycerol-3-phosphate dehydrogenase [NAD(+)] to synthesize sn-glycerol 3-phosphate. Second, the mitochondrial outer membrane enzyme glycerol-3-phosphate acyltransferase esterifies an acyl-group to the sn-1 position of sn-glycerol 3-phosphate to form 1-acyl-sn-glycerol 3-phosphate (lysophosphatidic acid or LPA). Third, the enzyme 1-acyl-sn-glycerol-3-phosphate acyltransferase converts LPA into phosphatidic acid (PA or 1,2-diacyl-sn-glycerol 3-phosphate) by esterifying an acyl-group to the sn-2 position of the glycerol backbone. PA is then transferred to the inner mitochondrial membrane to continue cardiolipin synthesis. Fourth, magnesium-dependent phosphatidate cytidylyltransferase catalyzes the conversion of PA into CDP-diacylglycerol. Fifth, CDP-diacylglycerol--glycerol-3-phosphate 3-phosphatidyltransferase synthesizes phosphatidylglycerophosphate (PGP). Sixth, phosphatidylglycerophosphatase and protein-tyrosine phosphatase dephosphorylates PGP to form phosphatidylglycerol (PG). Last, cardiolipin synthase catalyzes the synthesis of cardiolipin by transferring a phosphatidyl group from a second CDP-diacylglycerol to PG. It requires a divalent metal cation cofactor.

## Proteins
Glycerol-3-phosphate dehydrogenase [NAD(+)], cytoplasmic (GPD1, P21695); 1-Acyl-sn-glycerol-3-phosphate acyltransferase epsilon (AGPAT5, Q9NUQ2); Phosphatidate cytidylyltransferase 2 (CDS2, O95674); CDP-diacylglycerol--glycerol-3-phosphate 3-phosphatidyltransferase, mitochondrial (PGS1, Q32NB8); Phosphatidylglycerophosphatase and protein-tyrosine phosphatase 1 (PTPMT1, Q8WUK0); Cardiolipin synthase (CRLS1, Q9UJA2); Glycerol-3-phosphate acyltransferase

## Genes in the diagram
GPAM

## Metabolites
CDP-DG(i-13:0/i-21:0); Coenzyme A; Cytidine monophosphate; Cytidine triphosphate; Decanoyl-CoA; Dihydroxyacetone phosphate; Glycerol 3-phosphate; Hydrogen Ion; Isododecanoyl-CoA; LysoPA(10:0/0:0); NAD; NADH; PA(10:0/i-12:0); PG(16:0/16:0); Phosphate; Pyrophosphate; Water

## Reactions among these elements
1. Dihydroxyacetone phosphate + NADH => Glycerol 3-phosphate + NAD; catalysed by Glycerol-3-phosphate dehydrogenase [NAD(+)], cytoplasmic (GPD1)
2. Decanoyl-CoA + Glycerol 3-phosphate => Coenzyme A + LysoPA(10:0/0:0); catalysed by Glycerol-3-phosphate acyltransferase (GPAM), glycerol-3-phosphate acyltransferase
3. LysoPA(10:0/0:0) + Isododecanoyl-CoA => Coenzyme A + PA(10:0/i-12:0); catalysed by 1-Acyl-sn-glycerol-3-phosphate acyltransferase epsilon

## References
PMID 16678169, PMID 21173190, PMID 22409430, PMID 24549054, PMID 7772607, PMID 14702039, PMID 17974005